# Carbon metabolism - Plasmodium berghei
KEGG pathway pbe01200
Organism: Plasmodium berghei (Eukaryotes > Protists > Alveolates > Apicomplexans)
Projected from a reference pathway through KEGG orthologs, so not all of it need apply to this organism.
Class: Pathway map

[Glycolysis (Embden-Meyerhof pathway), glucose => pyruvate (module M00001, complete in this genome)]
1) alpha-D-Glucose => alpha-D-Glucose 6-phosphate. ATP + alpha-D-Glucose <=> ADP + alpha-D-Glucose 6-phosphate (R01786, EC 2.7.1.1). Catalysed by hexokinase: PBANKA_1122900 (55150594).
2) alpha-D-Glucose 6-phosphate <=> D-Fructose 6-phosphate (R13199, EC 5.3.1.9). Catalysed by glucose-6-phosphate isomerase: PBANKA_1008800 (55150009).
3) D-Fructose 6-phosphate => D-Fructose 1,6-bisphosphate. ATP + D-Fructose 6-phosphate <=> ADP + D-Fructose 1,6-bisphosphate (R00756, EC 2.7.1.11). Catalysed by 6-phosphofructokinase: PBANKA_0816400 (55149235).
4) D-Fructose 1,6-bisphosphate <=> Glycerone phosphate + D-Glyceraldehyde 3-phosphate (R01068, EC 4.1.2.13). Catalysed by fructose-bisphosphate aldolase, class I: PBANKA_1308600 (55151427).
5) Glycerone phosphate <=> D-Glyceraldehyde 3-phosphate. D-Glyceraldehyde 3-phosphate <=> Glycerone phosphate (R01015, EC 5.3.1.1). Catalysed by triosephosphate isomerase (TIM): PBANKA_0806500 (55149134), PBANKA_1303800 (55151380).
6) D-Glyceraldehyde 3-phosphate <=> 3-Phospho-D-glyceroyl phosphate. D-Glyceraldehyde 3-phosphate + Orthophosphate + NAD+ <=> 3-Phospho-D-glyceroyl phosphate + NADH + H+ (R01061, EC 1.2.1.12). Catalysed by glyceraldehyde 3-phosphate dehydrogenase (phosphorylating): PBANKA_1326400 (55151605).
7) 3-Phospho-D-glyceroyl phosphate <=> 3-Phospho-D-glycerate. ATP + 3-Phospho-D-glycerate <=> ADP + 3-Phospho-D-glyceroyl phosphate (R01512, EC 2.7.2.3). Catalysed by phosphoglycerate kinase: PBANKA_0823400 (55149306).
8) 3-Phospho-D-glycerate <=> 2-Phospho-D-glycerate. 2-Phospho-D-glycerate <=> 3-Phospho-D-glycerate (R01518, EC 5.4.2.11). Catalysed by 2,3-bisphosphoglycerate-dependent phosphoglycerate mutase: PBANKA_0928100 (55149736).
9) 2-Phospho-D-glycerate <=> Phosphoenolpyruvate. 2-Phospho-D-glycerate <=> Phosphoenolpyruvate + H2O (R00658, EC 4.2.1.11). Catalysed by enolase 1/2/3: PBANKA_1214300 (55150993).
10) Phosphoenolpyruvate => Pyruvate. ATP + Pyruvate <=> ADP + Phosphoenolpyruvate (R00200, EC 2.7.1.40). Catalysed by pyruvate kinase: PBANKA_0520000 (55148505), PBANKA_1125600 (55150621).

[Citrate cycle, first carbon oxidation, oxaloacetate => 2-oxoglutarate (module M00010, complete in this genome)]
1) Oxaloacetate + Acetyl-CoA <=> Citrate. Citrate + CoA <=> Acetyl-CoA + H2O + Oxaloacetate (R00351, EC 2.3.3.1). Catalysed by citrate synthase: PBANKA_0506700 (55148371).
2) Citrate => Isocitrate. Citrate <=> cis-Aconitate + H2O (R01325, EC 4.2.1.3). Catalysed by aconitate hydratase: PBANKA_1355200 (55151908). Then: Isocitrate <=> cis-Aconitate + H2O (R01900, EC 4.2.1.3). Catalysed by aconitate hydratase: PBANKA_1355200. Alternatively: Citrate <=> Isocitrate (R01324, EC 4.2.1.3). Catalysed by aconitate hydratase: PBANKA_1355200.
3) Isocitrate => 2-Oxoglutarate. Isocitrate + NADP+ <=> Oxalosuccinate + NADPH + H+ (R01899, EC 1.1.1.42). Catalysed by isocitrate dehydrogenase: PBANKA_1358600 (55151942). Then: Oxalosuccinate <=> 2-Oxoglutarate + CO2 (R00268, EC 1.1.1.42). Catalysed by isocitrate dehydrogenase: PBANKA_1358600. Alternatively: Isocitrate + NADP+ <=> 2-Oxoglutarate + CO2 + NADPH + H+ (R00267, EC 1.1.1.42). Catalysed by isocitrate dehydrogenase: PBANKA_1358600.

[Pentose phosphate pathway (Pentose phosphate cycle) (module M00004, partly present)]
1) beta-D-Glucose 6-phosphate => D-Glucono-1,5-lactone 6-phosphate. beta-D-Glucose 6-phosphate + NADP+ <=> D-Glucono-1,5-lactone 6-phosphate + NADPH + H+ (R02736, EC 1.1.1.363, 1.1.1.49). Catalysed by glucose-6-phosphate 1-dehydrogenase: PBANKA_1317500 (55151516). Alternatively: beta-D-Glucose 6-phosphate + NAD+ <=> D-Glucono-1,5-lactone 6-phosphate + NADH + H+ (R10907, EC 1.1.1.363). Catalysed by glucose-6-phosphate 1-dehydrogenase: PBANKA_1317500.
2) D-Glucono-1,5-lactone 6-phosphate => 6-Phospho-D-gluconate. Reaction R02035. No gene is listed for this step.
3) 6-Phospho-D-gluconate => D-Ribulose 5-phosphate. 6-Phospho-D-gluconate + NADP+ <=> D-Ribulose 5-phosphate + CO2 + NADPH + H+ (R01528, EC 1.1.1.44). Catalysed by 6-phosphogluconate dehydrogenase: PBANKA_1318400 (55151525). Alternatively: 6-Phospho-D-gluconate + NAD+ <=> D-Ribulose 5-phosphate + CO2 + NADH + H+ (R10221, EC 1.1.1.343). Catalysed by 6-phosphogluconate dehydrogenase: PBANKA_1318400.
4) D-Ribulose 5-phosphate <=> D-Xylulose 5-phosphate (R01529, EC 5.1.3.1). Catalysed by ribulose-phosphate 3-epimerase: PBANKA_1435100 (55152390).
5) From the product of step 3: D-Ribulose 5-phosphate <=> D-Ribose 5-phosphate. D-Ribose 5-phosphate <=> D-Ribulose 5-phosphate (R01056, EC 5.3.1.6). Catalysed by ribose 5-phosphate isomerase A: PBANKA_1114200 (55150505).
6) D-Ribose 5-phosphate + D-Xylulose 5-phosphate <=> Sedoheptulose 7-phosphate + D-Glyceraldehyde 3-phosphate. Sedoheptulose 7-phosphate + D-Glyceraldehyde 3-phosphate <=> D-Ribose 5-phosphate + D-Xylulose 5-phosphate (R01641, EC 2.2.1.1). Catalysed by transketolase: PBANKA_0109100 (55147710).
7) Sedoheptulose 7-phosphate + D-Glyceraldehyde 3-phosphate <=> D-Erythrose 4-phosphate + D-Fructose 6-phosphate. Reaction R08575. No gene is listed for this step.
8) D-Erythrose 4-phosphate + D-Xylulose 5-phosphate <=> D-Fructose 6-phosphate + D-Glyceraldehyde 3-phosphate. D-Fructose 6-phosphate + D-Glyceraldehyde 3-phosphate <=> D-Erythrose 4-phosphate + D-Xylulose 5-phosphate (R01067, EC 2.2.1.1). Catalysed by transketolase: PBANKA_0109100.
9) D-Fructose 6-phosphate <=> alpha-D-Glucose 6-phosphate. Reaction R13199 (PBANKA_1008800), as in step 2 of module M00001.
10) alpha-D-Glucose 6-phosphate <=> beta-D-Glucose 6-phosphate (R02739, EC 5.3.1.9). Catalysed by glucose-6-phosphate isomerase: PBANKA_1008800.

[Citrate cycle (TCA cycle, Krebs cycle) (module M00009, partly present)]
1) Acetyl-CoA + Oxaloacetate <=> Citrate. Reaction R00351 (PBANKA_0506700), as in step 1 of module M00010.
2) Citrate => Isocitrate. Reaction R01325 (PBANKA_1355200), as in step 2 of module M00010. Then: Reaction R01900 (PBANKA_1355200), as in step 2 of module M00010. Alternatively: Reaction R01324 (PBANKA_1355200), as in step 2 of module M00010.
3) Isocitrate => 2-Oxoglutarate. Reaction R01899 (PBANKA_1358600), as in step 3 of module M00010. Then: Reaction R00268 (PBANKA_1358600), as in step 3 of module M00010. Alternatively: Reaction R00267 (PBANKA_1358600), as in step 3 of module M00010.
4) 2-Oxoglutarate + Enzyme N6-(lipoyl)lysine => [Dihydrolipoyllysine-residue succinyltransferase] S-succinyldihydrolipoyllysine. 2-Oxoglutarate + Thiamin diphosphate <=> 3-Carboxy-1-hydroxypropyl-ThPP + CO2 (R00621, EC 1.2.4.2). Catalysed by 2-oxoglutarate dehydrogenase E1 component: PBANKA_0710100 (55148932). Then: 3-Carboxy-1-hydroxypropyl-ThPP + Enzyme N6-(lipoyl)lysine <=> [Dihydrolipoyllysine-residue succinyltransferase] S-succinyldihydrolipoyllysine + Thiamin diphosphate (R03316, EC 1.2.4.2). Catalysed by 2-oxoglutarate dehydrogenase E1 component: PBANKA_0710100. Alternatively: 2-Oxoglutarate + Enzyme N6-(lipoyl)lysine <=> [Dihydrolipoyllysine-residue succinyltransferase] S-succinyldihydrolipoyllysine + CO2 (R01700, EC 1.2.4.2). Catalysed by 2-oxoglutarate dehydrogenase E1 component: PBANKA_0710100.
5) [Dihydrolipoyllysine-residue succinyltransferase] S-succinyldihydrolipoyllysine => Succinyl-CoA + Enzyme N6-(dihydrolipoyl)lysine. Succinyl-CoA + Enzyme N6-(dihydrolipoyl)lysine <=> CoA + [Dihydrolipoyllysine-residue succinyltransferase] S-succinyldihydrolipoyllysine (R02570, EC 2.3.1.61). Catalysed by 2-oxoglutarate dehydrogenase E2 component (dihydrolipoamide succinyltransferase): PBANKA_1419100 (55152222).
6) Enzyme N6-(dihydrolipoyl)lysine => Enzyme N6-(lipoyl)lysine. Enzyme N6-(dihydrolipoyl)lysine + NAD+ <=> Enzyme N6-(lipoyl)lysine + NADH + H+ (R07618, EC 1.8.1.4). Catalysed by dihydrolipoyl dehydrogenase: PBANKA_0714900 (55148980), PBANKA_1446900 (55152508).
7) Succinyl-CoA <=> Succinate. GTP + Succinate + CoA <=> GDP + Orthophosphate + Succinyl-CoA (R00432, EC 6.2.1.4). Catalysed by succinyl-CoA synthetase alpha subunit: PBANKA_0938500 (55149845); succinyl-CoA synthetase beta subunit: PBANKA_1013200 (55150052). Alternatively: ITP + Succinate + CoA <=> IDP + Orthophosphate + Succinyl-CoA (R00727, EC 6.2.1.4). Catalysed by succinyl-CoA synthetase alpha subunit: PBANKA_0938500; succinyl-CoA synthetase beta subunit: PBANKA_1013200.
8) Succinate <=> Fumarate. Quinone + Succinate <=> Hydroquinone + Fumarate (R02164, EC 1.3.5.1). Catalysed by succinate dehydrogenase (ubiquinone) flavoprotein subunit: PBANKA_0518200 (55148487); succinate dehydrogenase (ubiquinone) iron-sulfur subunit: PBANKA_1428800 (55152324).
9) Fumarate <=> (S)-Malate. (S)-Malate <=> Fumarate + H2O (R01082, EC 4.2.1.2). Catalysed by fumarate hydratase, class I: PBANKA_0828100 (55149353).
10) (S)-Malate => Oxaloacetate. (S)-Malate + Quinone <=> Oxaloacetate + Hydroquinone (R00361, EC 1.1.5.4). Catalysed by malate dehydrogenase (quinone): PBANKA_1116300 (55150526).

[C4-dicarboxylic acid cycle, phosphoenolpyruvate carboxykinase type (module M00170, partly present)]
1) Phosphoenolpyruvate => Oxaloacetate. Orthophosphate + Oxaloacetate <=> H2O + Phosphoenolpyruvate + CO2 (R00345, EC 4.1.1.31). Catalysed by phosphoenolpyruvate carboxylase: PBANKA_1017900 (55150099).
2) Oxaloacetate <=> L-Aspartate. L-Aspartate + 2-Oxoglutarate <=> Oxaloacetate + L-Glutamate (R00355, EC 2.6.1.1). Catalysed by aspartate aminotransferase, mitochondrial: PBANKA_0302300 (55147946).
3) L-Aspartate <=> Oxaloacetate. Reaction R00355 (PBANKA_0302300), as in step 2 of module M00170.
4) Oxaloacetate => Phosphoenolpyruvate. ATP + Oxaloacetate <=> ADP + Phosphoenolpyruvate + CO2 (R00341, EC 4.1.1.49). Catalysed by phosphoenolpyruvate carboxykinase (ATP): PBANKA_1355900 (55151915).

[Glycine cleavage system (module M00621, partly present)]
1) Glycine + Lipoylprotein => [Protein]-S8-aminomethyldihydrolipoyllysine + CO2. Reaction R03425. No gene is listed for this step.
2) [Protein]-S8-aminomethyldihydrolipoyllysine + Tetrahydrofolate <=> Dihydrolipoylprotein + 5,10-Methylenetetrahydrofolate + Ammonia (R04125, EC 2.1.2.10). Catalysed by glycine cleavage system T protein (aminomethyltransferase): PBANKA_1141300 (55150779).
3) Dihydrolipoylprotein => Lipoylprotein. Dihydrolipoylprotein + NAD+ <=> Lipoylprotein + NADH + H+ (R03815, EC 1.8.1.4). Catalysed by dihydrolipoyl dehydrogenase: PBANKA_0714900, PBANKA_1446900.
4) From the substrate of step 2: Glycine + Tetrahydrofolate => Ammonia + 5,10-Methylenetetrahydrofolate. Glycine + Tetrahydrofolate + NAD+ <=> 5,10-Methylenetetrahydrofolate + Ammonia + CO2 + NADH + H+ (R01221, EC 1.4.1.27). Catalysed by dihydrolipoyl dehydrogenase: PBANKA_0714900, PBANKA_1446900; glycine cleavage system T protein (aminomethyltransferase): PBANKA_1141300; glycine cleavage system H protein: PBANKA_0915500 (55149609).

[Further reactions]
  Acetoacetyl-CoA <=> Acetyl-CoA. 2 Acetyl-CoA <=> CoA + Acetoacetyl-CoA (R00238, EC 2.3.1.9). Catalysed by acetyl-CoA C-acetyltransferase: PBANKA_1314600 (55151487).
  D-Erythrose 4-phosphate + Glycerone phosphate => Sedoheptulose 1,7-bisphosphate. Sedoheptulose 1,7-bisphosphate <=> Glycerone phosphate + D-Erythrose 4-phosphate (R01829, EC 4.1.2.13). Catalysed by fructose-bisphosphate aldolase, class I: PBANKA_1308600.
  Glycine => L-Serine. 5,10-Methylenetetrahydrofolate + Glycine + H2O <=> Tetrahydrofolate + L-Serine (R00945, EC 2.1.2.1). Catalysed by glycine hydroxymethyltransferase: PBANKA_1450200 (55152542).
  Acetate => Acetyl-CoA. ATP + Acetate + CoA <=> AMP + Diphosphate + Acetyl-CoA (R00235, EC 6.2.1.1). Catalysed by acetyl-CoA synthetase: PBANKA_1126500 (55150631).
  3-Hydroxypropionyl-CoA => 3-Hydroxypropanoate. 3-Hydroxypropanoate + CoA <=> 3-Hydroxypropionyl-CoA + H2O (R03158, EC 3.1.2.4). Catalysed by 3-hydroxyisobutyryl-CoA hydrolase: PBANKA_1454400 (55152585).
  D-Ribose 5-phosphate <=> 5-Phospho-alpha-D-ribose 1-diphosphate. ATP + D-Ribose 5-phosphate <=> AMP + 5-Phospho-alpha-D-ribose 1-diphosphate (R01049, EC 2.7.6.1). Catalysed by ribose-phosphate pyrophosphokinase: PBANKA_1340300 (55151749), PBANKA_1343000 (55151776).
  Pyruvate => Acetyl-CoA. Pyruvate + CoA + NAD+ <=> Acetyl-CoA + CO2 + NADH + H+ (R00209, EC 1.2.1.104). Catalysed by pyruvate dehydrogenase E1 component subunit alpha: PBANKA_0923800 (55149693); pyruvate dehydrogenase E1 component subunit beta: PBANKA_1310100 (55151443); dihydrolipoyl dehydrogenase: PBANKA_0714900, PBANKA_1446900; pyruvate dehydrogenase E2 component (dihydrolipoyllysine-residue acetyltransferase): PBANKA_0505000 (55148354).
  2-Oxoglutarate => Succinyl-CoA. 2-Oxoglutarate + CoA + NAD+ <=> Succinyl-CoA + CO2 + NADH + H+ (R08549, EC 1.2.1.105). Catalysed by 2-oxoglutarate dehydrogenase E1 component: PBANKA_0710100; dihydrolipoyl dehydrogenase: PBANKA_0714900, PBANKA_1446900; 2-oxoglutarate dehydrogenase E2 component (dihydrolipoamide succinyltransferase): PBANKA_1419100.
  alpha-D-Glucose 6-phosphate <=> beta-D-Fructose 6-phosphate (R02740, EC 5.3.1.9). Catalysed by glucose-6-phosphate isomerase: PBANKA_1008800.

[Modules complete in this genome]
  Citrate cycle, first carbon oxidation, oxaloacetate => 2-oxoglutarate (M00010)
  Glycolysis, core module involving three-carbon compounds (M00002)
  PRPP biosynthesis, ribose-5P => PRPP (M00005)
  Glycolysis (Embden-Meyerhof pathway), glucose => pyruvate (M00001)
  Pyruvate oxidation, pyruvate => acetyl-CoA (M00307)
